Exchange and demand reactions in an organism or community that the file does not name
Subsystem of Ramlibacter (asaldivar93/cobra), a genome-scale metabolic model of an organism or community that the file does not name. It holds 105 reactions.

Boundary reactions, periplasm, both ways: H2O; CPD-17931.

Boundary reactions, cytosol, both ways: H2O; Acyl carrier protein; 5 Methyltetrahydropteroyltri L glutamate; Tetrahydropteroyltri L glutamate; Guanine34-in-tRNAs; S-Adenosyl-4-methylthio-2-oxobutanoate; Hpr-pi-phospho-L-histidines; Unsulfurated-Sulfur-Acceptors; a; LysW-C-Terminal-L-Glutamate; Cysteine-Desulfurase-L-cysteine; D-alanine-carrier-protein; Oxidized thioredoxin; Sulfur-Carrier-Proteins-ThiI; Thi-S.

Boundary reactions, periplasm, leaves the system: Sodium; Acyl carrier protein; Di trans poly cis Undecaprenyl diphosphate.

Boundary reactions, cytosol, leaves the system: Thymidine 5'-(trihydrogen diphosphate), P'-(6-deoxy-beta-L-mannopyranosyl) ester; entidad molecular; 2-Acetamido-2-deoxy-D-glucose; 2,4,5,6-pyrimidinetetrol; Ethanolamine; (2R)-(-)-2-hydroxypropylamine; Inorganic triphosphate; Cysteine-Desulfurase-L-cysteine; Glycolaldehyde; Hydrogen peroxide; Hpr-Histidine; Diphosphate; Phosphate; Nicotinamide adenine dinucleotide; Nicotinamide adenine dinucleotide phosphate; (+)-dethiobiotin.

Boundary reactions, extracellular, leaves the system: L-ALPHA-ALANINE; ARG; ASN; L-ASPARTATE; CYS; GLT; GLN; HIS; GLY; ILE; LEU; LYS; PHE; PRO; SER; THR; TRP; TYR; VAL; RIBOSE-5P; FRUCTOSE-16-DIPHOSPHATE; FRUCTOSE-6P; GAP; CPD-2961; 2-KETO-3-DEOXY-6-P-GLUCONATE; G3P; PHOSPHO-ENOL-PYRUVATE; PYRUVATE; ACETYL-COA; SUC; MAL; FUM; CIT; GLYCERATE; PPI; THIAMINE-PYROPHOSPHATE; RIBOFLAVIN; ADENOSYLCOBALAMIN; Ubiquinols; CO-A; FMN; 10-FORMYL-THF; FAD; GLUTATHIONE; 2-OCTAPRENYLPHENOL; METHYLENE-THF; PYRIDOXAL_PHOSPHATE; S-ADENOSYLMETHIONINE; THF; Menaquinols; PROTOHEME; GDP-MANNOSE; SUCROSE; NITROGEN-MOLECULE; HYDROGEN-MOLECULE; ETOH; PROPIONATE; PROPANE-1-2-DIOL; CPD-10353; BUTANEDIOL; BUTANOL; ACETONE; FORMATE; CARBON-DIOXIDE; ACET; BUTYRIC_ACID; CARBON-MONOXIDE; PUTRESCINE; Poly-Hydroxybutyrate.